Citric acid cycle in Escherichia coli B088
Subsystem of AGORA2 Escherichia coli B088, a genome-scale metabolic model of Escherichia coli B088, version 2.01. It holds 26 reactions and 38 genes.

1. aconitase (half-reaction A, Citrate hydro-lyase) (ACONTa), EC 4.2.1.3
   Citrate <-> cis-Aconitate + H2O  (cytosol)
   Genes: ECCG_RS00450 or (ECCG_RS15890 and ECCG_RS15890)
   MetaNetX MNXR443

2. aconitase (half-reaction B, Isocitrate hydro-lyase) (ACONTb), EC 4.2.1.3
   cis-Aconitate + H2O <-> Isocitrate  (cytosol)
   Genes: ECCG_RS00450 or (ECCG_RS15890 and ECCG_RS15890)
   MetaNetX MNXR30609

3. isocitrate dehydrogenase NAD irreversible (ICDHxi)
   Isocitrate + NAD+ -> 2-Oxoglutarate + CO2 + NADH  (cytosol)

4. 2-oxoglutarate dehydrogenase (r0163c), EC 1.2.4.2
   2-Oxoglutarate + H+ + Thiamine diphosphate -> 3-Carboxy-1-hydroxypropyl-ThPP + CO2  (cytosol)
   Genes: 550672.3.4387_13.peg or 550672.3.968_11.peg or 550672.3.969_12.peg
   MetaNetX MNXR70375

5. 3-Carboxy-1-hydroxypropyl-ThPP:lipoamide (3CARLPDH), EC 1.2.4.2
   3-Carboxy-1-hydroxypropyl-ThPP + lipoamide <-> S-Succinyldihydrolipoamide + Thiamine diphosphate  (cytosol)
   Genes: 550672.3.4387_13.peg or 550672.3.968_11.peg or 550672.3.969_12.peg
   MetaNetX MNXR79613

6. Isocitrate Dehydrogenase (NADP) (ICDHy), EC 1.1.1.42
   Isocitrate + NADP+ -> 2-Oxoglutarate + CO2 + NADPH  (cytosol)
   Genes: 550672.3.1416_7.peg or 550672.3.1461_7.peg

7. Isocitrate lyase (ICL), EC 4.1.3.1
   Isocitrate -> glyoxylate + Succinate  (cytosol)
   Genes: 550672.3.4087_41.peg
   MetaNetX MNXR31733

8. succinate dehydrogenase (SUCD1i)
   FAD + Succinate -> FADH2 + Fumarate  (cytosol)

9. fumarate reductase (FRD2), EC 1.3.99.1
   Fumarate + Menaquinol 8 -> Menaquinone 8 + Succinate  (cytosol)
   Genes: 550672.3.4505_26.peg or 550672.3.4506_24.peg
   MetaNetX MNXR26704

10. Malate dehydrogenase (menaquinone 8 as acceptor) (MDH3), EC 1.1.5.4
   L-malate + Menaquinone 8 -> Menaquinol 8 + Oxaloacetate  (cytosol)
   Genes: 550672.3.1931_40.peg
   MetaNetX MNXR26688

11. Malate Dehydrogenase (MDH), EC 1.1.1.299, 1.1.1.37
   L-malate + NAD+ <-> H+ + NADH + Oxaloacetate  (cytosol)
   Genes: 550672.3.1039_38.peg or 550672.3.2825_38.peg
   Rhea 21435; KEGG R00342; MetaNetX MNXR101439

12. ITP oxaloacetate carboxy lyase adding ITP phosphoenolpyruvate forming, irreversible (OAACLi)
   ITP(3-) + Oxaloacetate -> CO2 + IDP(3-) + Phosphoenolpyruvate  (cytosol)
   Genes: ECCG_RS04490

13. Oxaloacetate synthase, reversible (OAASr), EC 2.3.3.1, 2.3.3.3, 4.1.3.7
   Citrate + CoA + H+ <-> Acetyl-CoA + H2O + Oxaloacetate  (cytosol)
   Genes: 550672.3.963.peg
   MetaNetX MNXR1298

14. phosphoenolpyruvate carboxykinase (PPCK), EC 4.1.1.49
   ATP + Oxaloacetate -> ADP + CO2 + Phosphoenolpyruvate  (cytosol)
   Genes: ECCG_RS05705

15. succinate dehydrogenase (irreversible) (menaquinone8) (SUCDimq)
   Menaquinone 8 + Succinate -> Fumarate + Menaquinol 8  (cytosol)
   Genes: 550672.3.964_29.peg or 550672.3.965_33.peg

16. fumarate reductase (FRD3), EC 1.3.99.1
   2-Demethylmenaquinol 8 + Fumarate -> 2-Demethylmenaquinone 8 + Succinate  (cytosol)
   Genes: 550672.3.4505_26.peg or 550672.3.4506_24.peg
   MetaNetX MNXR69006

17. succinate dehydrogenase (irreversible) (SUCDi), EC 1.3.5.2
   Ubiquinone-8 + Succinate -> Fumarate + Ubiquinol-8  (cytosol)
   Genes: 550672.3.964_29.peg or 550672.3.965_33.peg
   MetaNetX MNXR69008

18. fumarate reductase (FRD7), EC 1.3.99.1
   Fumarate + Ubiquinol-8 -> Ubiquinone-8 + Succinate  (cytosol)

19. succinyl-CoA synthetase (ADP-forming) (SUCOAS), EC 6.2.1.5
   ATP + CoA + Succinate <-> ADP + phosphate + Succinyl-CoA  (cytosol)
   Genes: 550672.3.970_21.peg or 550672.3.971_20.peg
   MetaNetX MNXR4958

20. succinyl-CoA:enzyme N6-(dihydrolipoyl)lysine S-succinyltransferase, irreversible (r0556ci)
   dihydrolipoamide + Succinyl-CoA -> S-Succinyldihydrolipoamide + CoA  (cytosol)
   Genes: 550672.3.4387_13.peg or 550672.3.968_11.peg or 550672.3.969_12.peg

21. Fumarase (FUM), EC 4.2.1.2
   Fumarate + H2O <-> L-malate  (cytosol)
   Genes: 550672.3.2451_36.peg or 550672.3.2452_34.peg or 550672.3.4201_35.peg or 550672.3.4490_36.peg
   Rhea 12463; KEGG R01082; MetaNetX MNXR99705

22. (S)-Malate:FAD oxidoreductase, irreversible (MALFADOi)
   FAD + L-malate -> FADH2 + Oxaloacetate  (cytosol)
   Genes: WP_000758072.1 or ECCG_RS11410

23. Malate dehydrogenase (ubiquinone 8 as acceptor) (MDH2), EC 1.1.5.4
   L-malate + Ubiquinone-8 -> Oxaloacetate + Ubiquinol-8  (cytosol)
   Genes: 550672.3.1931_40.peg
   MetaNetX MNXR69427

24. malic enzyme (NAD) (ME1), EC 1.1.1.38
   L-malate + NAD+ -> CO2 + NADH + Pyruvate  (cytosol)
   Genes: WP_000433464.1 or ECCG_RS14765
   MetaNetX MNXR3470

25. Citrate Lyase (CITL), EC 4.1.3.6
   Citrate -> Acetate + Oxaloacetate  (cytosol)
   Genes: ECCG_RS20250 or ECCG_RS20255 or ECCG_RS20245
   Rhea 10763; KEGG R00362; MetaNetX MNXR96731

26. succinate dehyrdogenase (SUCD4), EC 1.3.99.1
   FADH2 + Ubiquinone-8 <-> FAD + Ubiquinol-8  (cytosol)
   Genes: ((ECCG_RS02000 or ECCG_RS19065) and (ECCG_RS19070 or ECCG_RS01995 or WP_000775540.1)) or ECCG_RS19080 or ECCG_RS19075
   MetaNetX MNXR84240

Genes: 550672.3.4387_13.peg, 550672.3.968_11.peg, 550672.3.969_12.peg, ECCG_RS00450, ECCG_RS15890, ECCG_RS20250, ECCG_RS20255, ECCG_RS20245, 550672.3.4505_26.peg, 550672.3.4506_24.peg, 550672.3.2451_36.peg, 550672.3.2452_34.peg, 550672.3.4201_35.peg, 550672.3.4490_36.peg, 550672.3.1416_7.peg, 550672.3.1461_7.peg, 550672.3.4087_41.peg, WP_000758072.1, ECCG_RS11410, 550672.3.1039_38.peg, 550672.3.2825_38.peg, 550672.3.1931_40.peg, WP_000433464.1, ECCG_RS14765, ECCG_RS04490, 550672.3.963.peg, ECCG_RS05705, ECCG_RS02000, ECCG_RS19065, ECCG_RS19070, ECCG_RS01995, WP_000775540.1, ECCG_RS19080, ECCG_RS19075, 550672.3.964_29.peg, 550672.3.965_33.peg, 550672.3.970_21.peg, 550672.3.971_20.peg